One subsystem of Path2Models BMID000000141483, a genome-scale metabolic model of Streptococcus pyogenes serotype M12 (strain MGAS2096): 4 reactions and 3 genes.
The model assigns no subsystems; reactions are grouped by the KEGG pathway of their KEGG reaction, so a group may be only a fragment of its pathway. Arrows are two-way because the pipeline did not curate directions.

1. acetaldehyde:NAD+ oxidoreductase (CoA-acetylating), EC 1.2.1.10
   H(+) + NADH(2-) + acetyl-CoA(4-) <-> CoA + acetaldehyde + NAD(+)  (intracellular)
   Genes: MGAS2096_Spy0041 or MetaCyc_GH2N_73_MONOMER
   KEGG R00228

2. 2-Hydroxy-5-methyl-cis,cis-muconate 2-Oxo-5-methyl-cis-muconate isomerase, EC 5.3.2.-
   2-Hydroxy-5-methyl-cis,cis-muconate <-> 5-methyl-2-oxo-3-hexene-1,6-dioate  (intracellular)
   Genes: MGAS2096_Spy0935
   KEGG R05389

3. R05297, EC 4.2.1.132, 4.2.1.80
   2-Hydroxy-cis-hex-2,4-dienoate + H2O <-> 4-hydroxy-2-oxohexanoate  (intracellular)
   KEGG R05297, R05864

4. R05298, EC 4.1.3.-, 4.1.3.39
   pyruvate + propanal <-> 4-hydroxy-2-oxohexanoate  (intracellular)
   KEGG R05298

Subsystem: Xylene degradation